Plant polysaccharide degradation in Escherichia coli H494
Subsystem of AGORA2 Escherichia coli H494, a genome-scale metabolic model of Escherichia coli H494, version 2.01. It holds 6 reactions and 8 genes.

1. UDP-apiose:apigenin 7-O-beta-D-glucoside 2-O-beta-D-apiofuranosyltransferase (ABGAFT)
   Apigenin 7-O-beta-D-glucoside + UDP-apiose <-> Apigenin 7-O-[beta-D-apiosyl-(1->2)-beta-D-glucoside] + H+ + UDP  (cytosol)
   Genes: ESQG_RS07930

2. ATP:L-arabinose 1-phosphotransferase (ARABPT)
   L-arabinose + ATP <-> ADP + beta-L-Arabinose 1-phosphate  (cytosol)
   Genes: ESQG_RS00690 or WP_000144052.1

3. a-galactosidase (melibiose) (GALS3), EC 3.2.1.22
   H2O + Melibiose -> D-Galactose + D-glucose  (cytosol)
   Genes: ESQG_RS15530

4. a-galactosidase (stachyose) (STYSGH), EC 3.2.1.22
   H2O + Stachyose <-> D-Galactose + Raffinose  (cytosol)
   Genes: ESQG_RS15530

5. Raffinose galactohydrolase (RAFGH), EC 3.2.1.22
   H2O + Raffinose -> D-Galactose + Sucrose  (cytosol)
   Genes: ESQG_RS15530

6. sucrose hydrolyzing enzyme (SUCR), EC 3.2.1.26
   H2O + Sucrose -> D-Fructose + D-glucose  (cytosol)
   Genes: ESQG_RS20185 or ESQG_RS11260 or WP_000648992.1 or WP_000281536.1

Genes: ESQG_RS07930, ESQG_RS00690, WP_000144052.1, ESQG_RS15530, ESQG_RS20185, ESQG_RS11260, WP_000648992.1, WP_000281536.1